One subsystem of Path2Models BMID000000142140, a genome-scale metabolic model of Dactylococcopsis salina PCC 8305: 5 reactions and 5 genes.
The model assigns no subsystems; reactions are grouped by the KEGG pathway of their KEGG reaction, so a group may be only a fragment of its pathway. Arrows are two-way because the pipeline did not curate directions.

1. alpha-D-Glucose 1-phosphate 1,6-phosphomutase, EC 5.4.2.10, 5.4.2.2, 5.4.2.5, 5.4.2.6, 5.4.2.8
   alpha-D-glucose 6-phosphate(2-) <=> alpha-D-glucose 1-phosphate(2-)  (intracellular)
   Genes: Dacsa_2418

2. ATP:alpha-D-glucose 6-phosphotransferase, EC 2.7.1.1, 2.7.1.2
   H(+) + alpha-D-glucose 6-phosphate(2-) + ADP <=> ATP + alpha-D-glucose  (intracellular)
   Genes: Dacsa_0442 or Dacsa_2113

3. alpha-D-Glucose 6-phosphate phosphohydrolase, EC 3.1.3.9
   H2O + alpha-D-glucose 6-phosphate(2-) <=> phosphate + alpha-D-glucose  (intracellular)
   Genes: Dacsa_0442 or Dacsa_2113

4. sucrose glucohydrolase, EC 3.2.1.10, 3.2.1.20, 3.2.1.26, 3.2.1.48
   sucrose + H2O <=> beta-D-fructofuranose + D-glucopyranose  (intracellular)
   Genes: Dacsa_1887

5. UDP-glucose 4-epimerase, EC 5.1.3.2
   UDP-D-glucose(2-) <=> UDP-alpha-D-galactose  (intracellular)
   Genes: Dacsa_0170

Subsystem: Galactose metabolism